# Fructose and mannose metabolism - Treponema sp. OMZ 803
KEGG pathway trp00051
Organism: Treponema sp. OMZ 803 (Prokaryotes > Bacteria > Spirochaetota > Treponema)
Projected from a reference pathway through KEGG orthologs, so not all of it need apply to this organism.
Only part of this genome's gene assignments is listed here.
Class: Metabolism > Carbohydrate metabolism

[Reactions]
D-Fructose 6-phosphate => D-Fructose 1,6-bisphosphate. ATP + D-Fructose 6-phosphate <=> ADP + D-Fructose 1,6-bisphosphate (R00756, EC 2.7.1.11). Catalysed by ATP-dependent phosphofructokinase / diphosphate-dependent phosphofructokinase: ABH09_03105.
D-Fructose 6-phosphate <=> D-Fructose 1,6-bisphosphate. Diphosphate + D-Fructose 6-phosphate <=> Orthophosphate + D-Fructose 1,6-bisphosphate (R00764, EC 2.7.1.90). Catalysed by ATP-dependent phosphofructokinase / diphosphate-dependent phosphofructokinase: ABH09_03105.
D-Glyceraldehyde 3-phosphate <=> Glycerone phosphate (R01015, EC 5.3.1.1). Catalysed by triosephosphate isomerase (TIM): ABH09_06820.
alpha-D-Glucose <=> D-Fructose (R00878, EC 5.3.1.5). Catalysed by xylose isomerase: xylA (ABH09_05890).
L-Fuculose 1-phosphate => (S)-Lactaldehyde + Glycerone phosphate. L-Fuculose 1-phosphate <=> Glycerone phosphate + (S)-Lactaldehyde (R02262, EC 4.1.2.17). Catalysed by L-fuculose-phosphate aldolase: ABH09_09380.
D-Allose 6-phosphate <=> D-Allulose 6-phosphate (R09030, EC 5.3.1.6). Catalysed by ribose 5-phosphate isomerase B: rpiB (ABH09_03710).
